tetracenomycin C biosynthesis in an organism or community that the file does not name
Subsystem of 376_genome (pavan-kumar-s/community_modelling), a genome-scale metabolic model of an organism or community that the file does not name. It holds 3 reactions and 6 genes.

- H+ + Malonyl-CoA -> CO2 + Acetyl-CoA in the cytosol. malonyl-CoA carboxy-lyase (acetyl-CoA-forming) (EC 4.1.1.9), encoded by NODE_8_175682_177280.
- Methylmalonyl-CoA -> CO2 + Propionyl-CoA in the cytosol. Methylmalonyl-CoA carboxy-lyase (EC 4.1.1.9), encoded by NODE_8_175682_177280.
- H+ + L-methylmalonyl-CoA -> CO2 + Propionyl-CoA in the cytosol. methylmalonyl-CoA carboxy-lyase (EC 7.2.4.3, 4.1.1.41), encoded by ((NODE_5_250927_249434 or NODE_6_107495_109015 or NODE_7_17840_19375) and (NODE_5_247982_246876 or NODE_5_227568_228722)) or NODE_8_175682_177280.